One subsystem of JX_bin_36_pep (JianfengLiu1/Biohydrogen_GEMs_iMeta), a genome-scale metabolic model of an organism or community that the file does not name: 24 reactions and 22 genes.
The model file names no subsystems; reactions are grouped by the subsystem or pathway that their identifiers have in BiGG, VMH, KEGG or MetaCyc, so a group may be only a fragment of its pathway.

- L-Aspartate + GTP + IMP => N6-(1,2-Dicarboxyethyl)-AMP + GDP + 2 H+ + Phosphate in the cytosol. Adenylosuccinate synthase (EC 6.3.4.4), encoded by JX_bin_36_GM001402.
- N6-(1,2-Dicarboxyethyl)-AMP <=> AMP + Fumarate in the cytosol. Adenylsuccinate lyase (EC 4.3.2.2), encoded by JX_bin_36_GM001399.
- (S)-2-[5-Amino-1-(5-phospho-D-ribosyl)imidazole-4-carboxamido]succinate <=> 5-Amino-1-(5-Phospho-D-ribosyl)imidazole-4-carboxamide + Fumarate in the cytosol. Adenylosuccinate lyase (EC 4.3.2.2), encoded by JX_bin_36_GM001399.
- 10-Formyltetrahydrofolate + 5-Amino-1-(5-Phospho-D-ribosyl)imidazole-4-carboxamide <=> 5-Formamido-1-(5-phospho-D-ribosyl)imidazole-4-carboxamide + 5,6,7,8-Tetrahydrofolate in the cytosol. Phosphoribosylaminoimidazolecarboxamide formyltransferase (EC 2.1.2.3), encoded by JX_bin_36_GM001278.
- H2O + IMP <=> 5-Formamido-1-(5-phospho-D-ribosyl)imidazole-4-carboxamide in the cytosol. IMP cyclohydrolase (EC 2.1.2.3, 3.5.4.10), no gene assigned.
- 10-Formyltetrahydrofolate + N1-(5-Phospho-D-ribosyl)glycinamide <=> N2-Formyl-N1-(5-phospho-D-ribosyl)glycinamide + H+ + 5,6,7,8-Tetrahydrofolate in the cytosol. Phosphoribosylglycinamide formyltransferase (EC 2.1.2.2), encoded by JX_bin_36_GM001042.
- ATP + N2-Formyl-N1-(5-phospho-D-ribosyl)glycinamide + L-Glutamine + H2O => ADP + 2-(Formamido)-N1-(5-phospho-D-ribosyl)acetamidine + L-Glutamate + 2 H+ + Phosphate in the cytosol. Phosphoribosylformylglycinamidine synthase (EC 6.3.5.3), encoded by JX_bin_36_GM000601.
- ATP + 2-(Formamido)-N1-(5-phospho-D-ribosyl)acetamidine => ADP + 5-amino-1-(5-phospho-D-ribosyl)imidazole + H+ + Phosphate in the cytosol. Phosphoribosylaminoimidazole synthase (EC 6.3.3.1), encoded by JX_bin_36_GM001041.
- 5-amino-1-(5-phospho-D-ribosyl)imidazole + ATP + Bicarbonate => 5-phosphoribosyl-5-carboxyaminoimidazole + ADP + H+ + Phosphate in the cytosol. Phosphoribosylaminoimidazole carboxylase (EC 6.3.4.18), encoded by JX_bin_36_GM001494.
- 5-amino-1-(5-phospho-D-ribosyl)imidazole-4-carboxylate <=> 5-phosphoribosyl-5-carboxyaminoimidazole in the cytosol. Phosphoribosylaminoimidazole carboxylase (mutase rxn) (EC 5.4.99.18), encoded by JX_bin_36_GM001494.
- L-Aspartate + Carbamoyl phosphate => N-Carbamoyl-L-aspartate + H+ + Phosphate in the cytosol. Aspartate carbamoyltransferase (EC 2.1.3.2), encoded by JX_bin_36_GM000977 or (JX_bin_36_GM001587 and JX_bin_36_GM001588).
- (S)-Dihydroorotate + H2O <=> N-Carbamoyl-L-aspartate + H+ in the cytosol. Dihydroorotase (EC 3.5.2.3), encoded by JX_bin_36_GM001030.
- ATP + L-Glutamine + H2O + UTP => ADP + CTP + L-Glutamate + 2 H+ + Phosphate in the cytosol. CTP synthase (glutamine) (EC 6.3.4.2), encoded by JX_bin_36_GM001643.
- (S)-Dihydroorotate + Menaquinone 8 => Menaquinol 8 + Orotate in the cytosol. Dihydroorotic acid (menaquinone-8), encoded by JX_bin_36_GM001033.
- Orotidine 5'-phosphate + Diphosphate <=> Orotate + 5-Phospho-alpha-D-ribose 1-diphosphate in the cytosol. Orotate phosphoribosyltransferase (EC 2.4.2.10), encoded by JX_bin_36_GM001034.
- L-Glutamine + H2O + 5-Phospho-alpha-D-ribose 1-diphosphate => L-Glutamate + Diphosphate + 5-Phospho-beta-D-ribosylamine in the cytosol. Glutamine phosphoribosyldiphosphate amidotransferase (EC 2.4.2.14), encoded by JX_bin_36_GM000097 or JX_bin_36_GM001398.
- ATP + Glycine + 5-Phospho-beta-D-ribosylamine <=> ADP + N1-(5-Phospho-D-ribosyl)glycinamide + H+ + Phosphate in the cytosol. Phosphoribosylglycinamide synthase (EC 6.3.4.13), encoded by JX_bin_36_GM001043.
- ATP + Formate + N1-(5-Phospho-D-ribosyl)glycinamide => ADP + N2-Formyl-N1-(5-phospho-D-ribosyl)glycinamide + H+ + Phosphate in the cytosol. GAR transformylase-T (EC 2.1.2.-), encoded by JX_bin_36_GM001042.
- (S)-Dihydroorotate + O2 => Hydrogen peroxide + Orotate in the cytosol. Dihydoorotic acid dehydrogenase  irreversible (EC 1.3.99.11), encoded by JX_bin_36_GM001032 and JX_bin_36_GM001033.
- H2O + IMP + NAD+ => H+ + NADH + Xanthosine 5'-phosphate in the cytosol. IMP dehydrogenase (EC 1.1.1.205), encoded by JX_bin_36_GM000716.
- ATP + Ammonium + Xanthosine 5'-phosphate => AMP + GMP + 2 H+ + Diphosphate in the cytosol. GMP synthase (EC 6.3.5.2), no gene assigned.
- DATP + GMP <=> DADP + GDP in the cytosol. Guanylate kinase  GMPdATP (EC 2.7.4.8), encoded by JX_bin_36_GM000631.
- H+ + Orotidine 5'-phosphate => CO2 + UMP in the cytosol. Orotidine-5'-phosphate decarboxylase (EC 4.1.1.23), encoded by JX_bin_36_GM001031.
- 5-amino-1-(5-phospho-D-ribosyl)imidazole-4-carboxylate + L-Aspartate + ATP => (S)-2-[5-Amino-1-(5-phospho-D-ribosyl)imidazole-4-carboxamido]succinate + ADP + H+ + Phosphate in the cytosol. Phosphoribosylaminoimidazolesuccinocarboxamide synthase (EC 6.3.2.6), encoded by JX_bin_36_GM000610.

Subsystem: Purine and Pyrimidine Biosynthesis